One subsystem of blankName (saracardoso/Metabolic_Models), a genome-scale metabolic model of Homo sapiens: 6 reactions and 7 genes.

- PC-LD pool + retinol → 2-lysolecithin pool + retinyl-ester in the cytosol. Lecithin Retinol Acyltransferase, encoded by LRAT. PMID 14596594, 1503811, 15474300. MetaNetX MNXR101235. Closed in the default model.
- 11-cis-retinol + PC-LD pool → 2-lysolecithin pool + retinyl-ester in the cytosol. Lecithin Retinol Acyltransferase (11-Cis) (EC 1.14.14.1), no gene assigned. PMID 1503811. MetaNetX MNXR101236.
- 9-cis-retinol + PC-LD pool → 2-lysolecithin pool + Fatty Acid 9-Cis-Retinol in the cytosol. Lecithin Retinol Acyltransferase (9-Cis) (EC 5.4.99.7), no gene assigned. PMID 1503811. MetaNetX MNXR101238. Closed in the default model.
- 9-cis-retinol + NADP+ → 9-cis-retinal + H+ + NADPH in the cytosol. Retinol Dehydrogenase (9-Cis, NADPH) (EC 1.1.1.105), encoded by RDH11 or RDH8 or RDH12 or RDH13 or SDR16C5 or RDH14. PMID 12226107, 12372410, 12435598, 1503811, 15258582, 15322982. Rhea 54917, 54916; MetaNetX MNXR103442. Closed in the default model.
- 9-cis-retinal + H+ + NADPH + O2 → 4-OH-retinal + H2O + NADP+ in the cytosol. RE1906C (EC 2.5.1.18), no gene assigned. PMID 9647871. MetaNetX MNXR103569. Closed in the default model.
- 11-cis-retinal + H+ + NADPH + O2 → 4-OH-9-cis-retinal + H2O + NADP+ in the cytosol. RE1905C (EC 2.5.1.18), no gene assigned. PMID 9647871. MetaNetX MNXR103567.

Genes: LRAT, RDH11, RDH8, RDH12, RDH13, SDR16C5, RDH14

Subsystem: Vitamin A metabolism